One subsystem of Mergem of draft translated to metanetx (mergem v1.1.0) (natJimenez/eukaryo_methods), a genome-scale metabolic model of an organism or community that the file does not name: 4 reactions and 6 genes.
The model file names no subsystems; reactions are grouped by the subsystem or pathway that their identifiers have in BiGG, VMH, KEGG or MetaCyc, so a group may be only a fragment of its pathway.

- H2O + L-arginine <=> ammonium + L-citrulline in the cytosol. arginine deiminase, encoded by gp_EGW__ONE____FIVE____TWO____ONE____THREE______FOUR____SIX______ONE__ or gp_EGW__ONE____TWO____THREE____NINE____EIGHT______FOUR____SIX______ONE__.
- L-ornithine + carbamoyl phosphate <=> H+ + L-citrulline + phosphate in the cytosol. ornithine carbamoyltransferase, encoded by gp_EGV__NINE____SIX____FIVE____FOUR____THREE______FOUR____SIX______ONE__.
- L-ornithine + 2-oxoglutarate <=> L-glutamate + L-glutamate-5-semialdehyde in the cytosol. Ornithine--oxo-glutarate aminotransferase, encoded by gp_EGW__ZERO____ZERO____EIGHT____SEVEN____THREE______FOUR____SIX______ONE__.
- (S)-1-pyrroline-5-carboxylate + NAD(P)H + 2 H+ => L-proline + NAD(P)+ in the cytosol. pyrroline-5-carboxylate reductase, encoded by gp_EGW__ZERO____SIX____TWO____SIX____EIGHT______FOUR____SIX______ONE__ or gp_EGW__ONE____ONE____ONE____SEVEN____TWO______FOUR____SIX______ONE__.

Subsystem: L-proline biosynthesis II (from arginine)